Lactobacillus rhamnosus strain Lrh34 (Tjmoutinho/Lactobacillus): Reactions with no subsystem (part 1 of 2)
Organism: Lacticaseibacillus rhamnosus
298 reactions and 228 genes.

- H2O + N-Acyl-L-aspartate <-> L-Aspartate + Carboxylic acid in the cytosol. N-Acyl-L-aspartate amidohydrolase (EC 3.5.1.15), encoded by 47715_._151_._peg_._345.
- H2O + gly-asp-L <-> Glycine + L-Aspartate in the cytosol. aminopeptidase (EC 3.4.13.18), encoded by 47715_._151_._peg_._1649 or (47715_._151_._peg_._1455 or 47715_._151_._peg_._2634).
- H2O + Gly-Phe <-> Glycine + L-Phenylalanine in the cytosol. Gly-Phe aminopeptidase (EC 3.4.11.2), encoded by 47715_._151_._peg_._1649 or (47715_._151_._peg_._1455 or 47715_._151_._peg_._2634).
- H2O + L-alanylglycine <-> Glycine + L-Alanine in the cytosol. aminopeptidase (EC 3.4.13.18), encoded by 47715_._151_._peg_._1649 or (47715_._151_._peg_._1455 or 47715_._151_._peg_._2634).
- H2O + Gly-Tyr <-> Glycine + L-Tyrosine in the cytosol. Gly-Try aminopeptidase (EC 3.4.11.2), encoded by 47715_._151_._peg_._1649 or (47715_._151_._peg_._1455 or 47715_._151_._peg_._2634).
- H2O + Gly-Gln <-> Glycine + L-Glutamine in the cytosol. aminopeptidase (EC 3.4.13.18), encoded by 47715_._151_._peg_._1649 or (47715_._151_._peg_._1455 or 47715_._151_._peg_._2634).
- H2O + Gly-Cys <-> Glycine + L-Cysteine in the cytosol. Gly-Cys aminopeptidase (EC 3.4.11.2), encoded by 47715_._151_._peg_._1649 or (47715_._151_._peg_._1455 or 47715_._151_._peg_._2634).
- H2O + gly-glu-L <-> L-Glutamate + Glycine in the cytosol. methionyl aminopeptidase, encoded by 47715_._151_._peg_._1649 or (47715_._151_._peg_._1455 or 47715_._151_._peg_._2634).
- ATP + L-Glutamate + 10-Formyltetrahydrofolate -> ADP + Phosphate + H+ + 10-Formyl-THF-L-glutamate in the cytosol. 10-Formyltetrahydrofolate:L-glutamate ligase (ADP-forming) (EC 6.3.2.12, 6.3.2.17), encoded by 47715_._151_._peg_._1925 and 47715_._151_._peg_._1925.
- H2O + ala-L-glu-L <-> L-Glutamate + L-Alanine in the cytosol. methionyl aminopeptidase, encoded by 47715_._151_._peg_._1649 or (47715_._151_._peg_._1455 or 47715_._151_._peg_._2634).
- 2-Oxoglutarate + 4-Hydroxy-L-glutamate <-> L-Glutamate + 4-Hydroxy-2-oxoglutarate in the cytosol. 4-Hydroxy-L-glutamate:2-oxoglutarate aminotransferase (EC 2.6.1.23), encoded by 47715_._151_._peg_._1456 or 47715_._151_._peg_._2193.
- ATP + L-Glutamate + H+ <-> ADP + L-Glutamyl 1-phosphate in the cytosol. ATP:L-glutamate 1-phosphotransferase (EC 2.7.2.13), encoded by 47715_._151_._peg_._1497.
- 41.2914 ATP + 0.00793966 NAD + 0.00793966 NADP + 0.00793966 CoA + 0.00793966 FAD + 0.00793966 Pyridoxal phosphate + 0.00793966 S-Adenosyl-L-methionine + 0.261005 L-Glutamate + 0.00793966 Heme + 0.00793966 Mn2+ + 0.409331 Glycine + 0.00793966 Zn2+ + 0.267561 L-Alanine + 0.0424026 GTP + 0.323695 L-Lysine + 0.148326 L-Aspartate + 0.00793966 GSH + 0.00793966 Sulfate + 0.193398 L-Arginine + 0.0261242 CTP + 0.261005 L-Glutamine + 0.216753 L-Serine + 0.00793966 TPP + 0.00793966 Cu2+ + 0.113498 L-Methionine + 0.0282247 UTP + 0.00793966 Ca2+ + 0.0544956 L-Tryptophan + 0.176189 L-Phenylalanine + 41.257 H+ + 0.11104 L-Tyrosine + 0.056954 L-Cysteine + 0.00793966 Tetrahydrofolate + 0.00793966 Cl- + 0.34746 L-Leucine + 0.0143724 dATP + 0.00793966 Putrescine + 0.0819482 L-Histidine + 0.161028 L-Proline + 0.148326 L-Asparagine + 0.00793966 Co2+ + 0.307716 L-Valine + 0.186842 L-Threonine + 0.00793966 Calomide + 0.00793966 10-Formyltetrahydrofolate + 0.00793966 K+ + 0.00793966 Riboflavin + 0.0125019 dGTP + 0.00793966 Mg + 0.00793966 Spermidine + 0.270429 L-Isoleucine + 0.00793966 5-Methyltetrahydrofolate + 0.0125019 dCTP + 0.0143724 TTP + 0.00793966 Siroheme + 0.00180606 Bactoprenyl diphosphate + 0.00793966 Fe2+ + 0.00793966 fe3 + 0.00180606 tcam + 0.00793966 ACP + 0.00793966 2-Demethylmenaquinone 8 + 0.00793966 Menaquinone 8 + 0.00858713 phosphatidylethanolamine dioctadecanoyl + 0.00858713 Phosphatidylglycerol dioctadecanoyl + 0.00793966 Ubiquinone-8 + 0.00180606 Peptidoglycan polymer (n subunits) + 0.00180606 glycerol teichoic acid (n=45), linked, unsubstituted + 0.00180606 glycerol teichoic acid (n=45), linked, D-ala substituted + 0.00180606 glycerol teichoic acid (n=45), linked, glucose substituted + 0.00858713 Diisoheptadecanoylphosphatidylethanolamine + 0.00858713 Dianteisoheptadecanoylphosphatidylethanolamine + 0.00858713 Diisoheptadecanoylphosphatidylglycerol + 0.00858713 Dianteisoheptadecanoylphosphatidylglycerol + 0.00180606 Stearoyllipoteichoic acid (n=24), linked, unsubstituted + 0.00180606 Isoheptadecanoyllipoteichoic acid (n=24), linked, unsubstituted + 0.00180606 Anteisoheptadecanoyllipoteichoic acid (n=24), linked, unsubstituted + 0.00180606 Stearoyllipoteichoic acid (n=24), linked, glucose substituted + 0.00180606 Isoheptadecanoyllipoteichoic acid (n=24), linked, glucose substituted + 0.00180606 Anteisoheptadecanoyllipoteichoic acid (n=24), linked, glucose substituted + 0.00180606 Stearoyllipoteichoic acid (n=24), linked, N-acetyl-D-glucosamine + 0.00180606 Isoheptadecanoyllipoteichoic acid (n=24), linked, N-acetyl-D-glucosamine + 0.00180606 Anteisoheptadecanoyllipoteichoic acid (n=24), linked, N-acetyl-D-glucosamine + 0.00180606 Stearoyllipoteichoic acid (n=24), linked, D-alanine substituted + 0.00180606 Isoheptadecanoyllipoteichoic acid (n=24), linked, D-alanine substituted + 0.00180606 Anteisoheptadecanoyllipoteichoic acid (n=24), linked, D-alanine substituted + 0.00858713 Stearoylcardiolipin (B. subtilis) + 0.00858713 Isoheptadecanoylcardiolipin (B. subtilis) + 0.00858713 Anteisoheptadecanoylcardiolipin (B. subtilis) + Protein biosynthesis + DNA replication + RNA transcription -> 45.354 H2O + 41.257 ADP + 41.2491 Phosphate + 0.184895 PPi + 0.00793966 Dimethylbenzimidazole + 0.00793966 Cobinamide + Biomass + 0.00793966 apo-ACP + 0.00722423 Peptidoglycan polymer (n-1 subunits) in the cytosol. GramPositiveBiomass auto biomass, no gene assigned.
- Undecaprenyl-diphospho-N-acetylmuramoyl--N-acetylglucosamine-L-ala-D-glu-meso-2-6-diaminopimeloyl-D-ala-D-ala + Peptidoglycan polymer (n-1 subunits) <-> Bactoprenyl diphosphate + Peptidoglycan polymer (n subunits) in the cytosol. Peptidoglycan subunit synthesis, encoded by 47715_._151_._peg_._2198 or 47715_._151_._peg_._2276 or 47715_._151_._peg_._683.
- Prenol-45n teichoic acid-alanine substituted + Peptidoglycan polymer (n-1 subunits) -> H+ + Undecaprenylphosphate + glycerol teichoic acid (n=45), linked, D-ala substituted in the cytosol. Teichoic acid (D-alanine substituted) export (EC 3.6.3.40), no gene assigned.
- Prenol-45n teichoic acid + Peptidoglycan polymer (n-1 subunits) -> H+ + Undecaprenylphosphate + glycerol teichoic acid (n=45), linked, unsubstituted in the cytosol. Teichoic acid (unsubstituted) export (EC 3.6.3.40), no gene assigned.
- Prenol-45n teichoic acid-glucose substituted + Peptidoglycan polymer (n-1 subunits) -> H+ + Undecaprenylphosphate + glycerol teichoic acid (n=45), linked, glucose substituted in the cytosol. Teichoic acid (glucose substituted) export (EC 3.6.3.40), no gene assigned.
- H2O + ala-L-Thr-L <-> L-Alanine + L-Threonine in the cytosol. methionyl aminopeptidase, encoded by 47715_._151_._peg_._1649 or (47715_._151_._peg_._1455 or 47715_._151_._peg_._2634).
- H2O + Ala-Gln <-> L-Alanine + L-Glutamine in the cytosol. aminopeptidase (EC 3.4.13.18), encoded by 47715_._151_._peg_._1649 or (47715_._151_._peg_._1455 or 47715_._151_._peg_._2634).
- H2O + ala-L-asp-L <-> L-Alanine + L-Aspartate in the cytosol. aminopeptidase (EC 3.4.13.18), encoded by 47715_._151_._peg_._1649 or (47715_._151_._peg_._1455 or 47715_._151_._peg_._2634).
- H2O + Ala-His <-> L-Alanine + L-Histidine in the cytosol. aminopeptidase (EC 3.4.13.18), encoded by 47715_._151_._peg_._1649 or (47715_._151_._peg_._1455 or 47715_._151_._peg_._2634).
- H2O + H+ + met-L-ala-L <-> L-Alanine + L-Methionine in the cytosol. methionyl aminopeptidase, encoded by 47715_._151_._peg_._1649 or (47715_._151_._peg_._1455 or 47715_._151_._peg_._2634).
- H2O + Gly-Met <-> Glycine + L-Methionine in the cytosol. aminopeptidase (EC 3.4.13.18), encoded by 47715_._151_._peg_._1649 or (47715_._151_._peg_._1455 or 47715_._151_._peg_._2634).
- H2O + Gly-Leu <-> Glycine + L-Leucine in the cytosol. Gly-Leu aminopeptidase (EC 3.4.11.2), encoded by 47715_._151_._peg_._1649 or (47715_._151_._peg_._1455 or 47715_._151_._peg_._2634).
- H2O + Glycodeoxycholate <-> Glycine + Deoxycholate in the cytosol. Glycodeoxycholate amidohydrolase (EC 3.5.1.24), encoded by 47715_._151_._peg_._1672.
- H2O + gly-asn-L <-> Glycine + L-Asparagine in the cytosol. methionyl aminopeptidase, encoded by 47715_._151_._peg_._1649 or (47715_._151_._peg_._1455 or 47715_._151_._peg_._2634).
- H2O + Taurodeoxycholate <-> Taurine + Deoxycholate in the cytosol. Taurodeoxycholate amidohydrolase (EC 3.5.1.24), encoded by 47715_._151_._peg_._1672.
- H2O + H+ + N(alpha)-Benzyloxycarbonyl-L-leucine <-> CO2 + L-Leucine + Phenylcarbinol in the cytosol. N(alpha)-Benzyloxycarbonyl-L-leucine urethanehydrolase (EC 3.5.1.64), encoded by 47715_._151_._peg_._1863.
- H2O + 2 NAD + L-Histidinol <-> 2 NADH + 3 H+ + L-Histidine in the cytosol. L-Histidinol:NAD+ oxidoreductase (EC 1.1.1.23), encoded by 47715_._151_._peg_._2874.
- ATP + L-Tyrosine + L-Cysteine + 1-deoxy-D-xylulose5-phosphate -> H2O + CO2 + PPi + AMP + L-Alanine + 2 H+ + 4-Methyl-5--2-phosphoethyl-thiazole + 4-Hydroxy-benzylalcohol in the cytosol. thiazole phosphate synthesis, encoded by 47715_._151_._peg_._2971 or 47715_._151_._peg_._2972.
- H2O + O-Acylcarnitine <-> Carboxylic acid + H+ + Carnitine in the cytosol. O-Acylcarnitine acylhydrolase (EC 3.1.1.28), encoded by 47715_._151_._peg_._845.
- H2O + Acyl-CoA <-> CoA + Carboxylic acid + 2 H+ in the cytosol. Acyl-CoA hydrolase (EC 3.1.2.18, 3.1.2.19, 3.1.2.20), encoded by 47715_._151_._peg_._2587.
- 24 UDP-glucose + Palmitoyllipoteichoic acid (n=24), linked, unsubstituted <-> 24 UDP + Palmitoyllipoteichoic acid (n=24), linked, glucose substituted in the cytosol. palmitoyl-lipoteichoic acid synthesis (n=24), linked, glucose substituted (EC 2.4.1.52), encoded by 47715_._151_._peg_._1458 or 47715_._151_._peg_._1459 or 47715_._151_._peg_._2302 or 47715_._151_._peg_._2303.
- ATP + CoA + fa6 -> PPi + AMP + fa6coa in the cytosol. FACOAL160(ISO) (EC 6.2.1.3), encoded by 47715_._151_._peg_._437.
- CoA + 2 H+ + 14-methyl-pentadecanoyl-ACP <-> fa6coa + ACP in the cytosol. 14-methyl-pentadecanoyl-ACP:[acyl-carrier-protein] transferase (EC 2.3.1.0), encoded by 47715_._151_._peg_._2812.
- CoA + Myristoyl-ACP <-> Myristoyl-CoA + ACP in the cytosol. [Acyl-carrier-protein] acetyltransferase, encoded by 47715_._151_._peg_._2812.
- CoA + H+ + Octodecanoyl-ACP <-> strcoa + ACP in the cytosol. stearyl-ACP:[acyl-carrier-protein] transferase (EC 2.3.1.3), encoded by 47715_._151_._peg_._2812.
- CoA + 2 H+ + 13-methyl-tetra-decanoyl-ACP <-> fa3coa + ACP in the cytosol. 13-methyl-tetra-decanoyl-ACP:[acyl-carrier-protein] transferase (EC 2.3.1.0), encoded by 47715_._151_._peg_._2812.
- 2-Methylbutyryl-CoA + ACP <-> CoA + H+ + 2-methylbutyryl-ACP in the cytosol. 2-methylbutanoyl-CoA:[acyl-carrier-protein] transferase (EC 2.3.1.0), encoded by 47715_._151_._peg_._2812.
- Malonyl-acyl-carrierprotein- + 2-methylbutyryl-ACP -> CO2 + ACP + 4-methyl-3-oxo-hexanoyl-ACP in the cytosol. 4-methyl-3-oxo-hexanoyl-ACP:malonyl-[acyl-carrier-protein] C-acyltransferase (decarboxylating) (EC 2.3.1.0), encoded by 47715_._151_._peg_._2511 and 47715_._151_._peg_._2810.
- Isobutyryl-CoA + ACP <-> CoA + H+ + isobutyryl-ACP in the cytosol. 2-methylpropionyl-CoA:[acyl-carrier-protein] transferase (EC 2.3.1.0), encoded by 47715_._151_._peg_._2812.
- Malonyl-acyl-carrierprotein- + isobutyryl-ACP -> CO2 + ACP + 4-methyl-3-oxo-pentanoyl-ACP in the cytosol. 2-methylpropionyl-ACP:malonyl-[acyl-carrier-protein] C-acyltransferase (decarboxylating) (EC 2.3.1.0), encoded by 47715_._151_._peg_._2511 and 47715_._151_._peg_._2810.
- CoA + 2 H+ + 14-methyl-hexa-decanoyl-ACP <-> fa12coa + ACP in the cytosol. 14-methyl-hexa-decanoyl-ACP:[acyl-carrier-protein] transferase (EC 2.3.1.0), encoded by 47715_._151_._peg_._2812.
- fa12coa + 1-anteisoheptadecanoyl-sn-glycerol 3-phosphate -> CoA + H+ + 1,2-dianteisoheptadecanoyl-sn-glycerol 3-phosphate in the cytosol. anteisoheptadecanoyl-1-acylglycerol-3-phosphate O-acyltransferase (EC 2.3.1.51), no gene assigned.
- ATP + 1,2-Dianteisoheptadecanoyl-sn-glycerol <-> ADP + 1,2-dianteisoheptadecanoyl-sn-glycerol 3-phosphate in the cytosol. anteisoheptadecanoyl-Diacylglycerol kinase (EC 2.7.1.107), encoded by 47715_._151_._peg_._2734.
- CTP + 1,2-dianteisoheptadecanoyl-sn-glycerol 3-phosphate <-> PPi + H+ + CDP-1,2-dianteisoheptadecanoylglycerol in the cytosol. anteisoheptadecanoyl-phosphatidate cytidylyltransferase (EC 2.7.7.41), encoded by 47715_._151_._peg_._2465.
- Glycerol-3-phosphate + CDP-1,2-dianteisoheptadecanoylglycerol <-> CMP + Dianteisoheptadecanoylphosphatidylglycerophosphate in the cytosol. anteisoheptadecanoyl-CDPdiacylglycerol:sn-glycerol-3-phosphate 3-phosphatidyltransferase (EC 2.7.8.5), encoded by 47715_._151_._peg_._2764.
- H2O + Dianteisoheptadecanoylphosphatidylglycerophosphate -> Phosphate + H+ + Dianteisoheptadecanoylphosphatidylglycerol in the cytosol. anteisoheptadecanoyl-Phosphatidylglycerophosphate phosphohydrolase (EC 3.1.3.27), no gene assigned.
- 2 Dianteisoheptadecanoylphosphatidylglycerol -> Glycerol + Anteisoheptadecanoylcardiolipin (B. subtilis) in the cytosol. anteisoheptadecanoyl-cardiolipin synthase, no gene assigned.
- H2O + Glycerophosphoglycerol <-> H+ + Glycerol-3-phosphate + Glycerol in the cytosol. Glycerophosphodiester phosphodiesterase (Glycerophosphoglycerol) (EC 3.1.4.46), encoded by 47715_._151_._peg_._2285 or 47715_._151_._peg_._2286 or 47715_._151_._peg_._347 or 47715_._151_._peg_._679.
- Glycerol-3-phosphate + CDP-1,2-diisopentadecanoylglycerol <-> CMP + Diisopentadecanoylphosphatidylglycerophosphate in the cytosol. isopentadecanoyl-CDPdiacylglycerol:sn-glycerol-3-phosphate 3-phosphatidyltransferase (EC 2.7.8.5), encoded by 47715_._151_._peg_._2764.
- Glycerol-3-phosphate + CDP-1,2-dianteisopentadecanoylglycerol <-> CMP + Dianteisopentadecanoylphosphatidylglycerophosphate in the cytosol. anteisopentadecanoyl-CDPdiacylglycerol:sn-glycerol-3-phosphate 3-phosphatidyltransferase (EC 2.7.8.5), encoded by 47715_._151_._peg_._2764.
- Glycerol-3-phosphate + CDP-1,2-dihexadecanoylglycerol <-> CMP + Phosphatidylglycerophosphate dihexadecanoyl in the cytosol. Phosphatidylglycerol synthase (n-C16:0) (EC 2.7.8.5), encoded by 47715_._151_._peg_._2764.
- Glycerol-3-phosphate + CDP-1,2-dioctadec-11-enoylglycerol <-> CMP + Phosphatidylglycerophosphate dioctadec-11-enoyl in the cytosol. Phosphatidylglycerol synthase (n-C18:1) (EC 2.7.8.5), encoded by 47715_._151_._peg_._2764.
- Glycerol-3-phosphate + CDP-1,2-diisohexadecanoylglycerol <-> CMP + Diisohexadecanoylphosphatidylglycerophosphate in the cytosol. isohexadecanoyl-CDPdiacylglycerol:sn-glycerol-3-phosphate 3-phosphatidyltransferase (EC 2.7.8.5), encoded by 47715_._151_._peg_._2764.
- Glycerol-3-phosphate + Menaquinone 8 -> Glycerone-phosphate + Menaquinol 8 in the cytosol. glycerol-3-phosphate dehydrogenase (menaquinone-8) (EC 1.1.99.5), encoded by 47715_._151_._peg_._83.
- Glycerol-3-phosphate + CDP-1,2-dioctadecanoylglycerol <-> CMP + Phosphatidylglycerophosphate dioctadecanoyl in the cytosol. Phosphatidylglycerol synthase (n-C18:0) (EC 2.7.8.5), encoded by 47715_._151_._peg_._2764.
- Glycerol-3-phosphate + CDP-1,2-ditetradec-7-enoylglycerol <-> CMP + Phosphatidylglycerophosphate ditetradec-7-enoyl in the cytosol. Phosphatidylglycerol synthase (n-C14:1) (EC 2.7.8.5), encoded by 47715_._151_._peg_._2764.
- Glycerol-3-phosphate + CDP-1,2-ditetradecanoylglycerol <-> CMP + Phosphatidylglycerophosphate ditetradecanoyl in the cytosol. Phosphatidylglycerol synthase (n-C14:0) (EC 2.7.8.5), encoded by 47715_._151_._peg_._2764.
- Glycerol-3-phosphate + CDP-1,2-diisoheptadecanoylglycerol <-> CMP + Diisoheptadecanoylphosphatidylglycerophosphate in the cytosol. isoheptadecanoyl-CDPdiacylglycerol:sn-glycerol-3-phosphate 3-phosphatidyltransferase (EC 2.7.8.5), encoded by 47715_._151_._peg_._2764.
- H2O + Diisoheptadecanoylphosphatidylglycerophosphate -> Phosphate + H+ + Diisoheptadecanoylphosphatidylglycerol in the cytosol. isoheptadecanoyl-Phosphatidylglycerophosphate phosphohydrolase (EC 3.1.3.27), no gene assigned.
- 2 Diisoheptadecanoylphosphatidylglycerol -> Glycerol + Isoheptadecanoylcardiolipin (B. subtilis) in the cytosol. isoheptadecanoyl-cardiolipin synthase, no gene assigned.
- Glycerol-3-phosphate + CDP-1,2-diisotetradecanoylglycerol <-> CMP + Diisotetradecanoylphosphatidylglycerophosphate in the cytosol. isotetradecanoyl-CDPdiacylglycerol:sn-glycerol-3-phosphate 3-phosphatidyltransferase (EC 2.7.8.5), encoded by 47715_._151_._peg_._2764.
- Glycerol-3-phosphate + CDP-1,2-didodecanoylglycerol <-> CMP + Phosphatidylglycerophosphate didodecanoyl in the cytosol. Phosphatidylglycerol synthase (n-C12:0) (EC 2.7.8.5), encoded by 47715_._151_._peg_._2764.
- Glycerol-3-phosphate + CDP-1,2-dihexadec-9-enoylglycerol <-> CMP + Phosphatidylglycerophosphate dihexadec-9-enoyl in the cytosol. Phosphatidylglycerol synthase (n-C16:1) (EC 2.7.8.5), encoded by 47715_._151_._peg_._2764.
- 2 H+ + Glycerol-3-phosphate + ocdca -> H2O + 2-octadecanoyl-sn-glycerol 3-phosphate in the cytosol. Lysophospholipase L2 (2-acylglycerophosphotidate, n-C18:0) (EC 3.1.1.5), no gene assigned.
- H+ + ocdca + 2-octadecanoyl-sn-glycerol 3-phosphate -> H2O + 1,2-dioctadecanoyl-sn-glycerol 3-phosphate in the cytosol. Phospholipase A1 (phosphatidate, n-C18:0) (periplasm) (EC 3.1.1.32), no gene assigned.
- CTP + 1,2-dioctadecanoyl-sn-glycerol 3-phosphate <-> PPi + H+ + CDP-1,2-dioctadecanoylglycerol in the cytosol. CDP-diacylglycerol synthetase (n-C18:0) (EC 2.7.7.41), encoded by 47715_._151_._peg_._2465.
- ATP + 1,2-Diacyl-sn-glycerol dioctadecanoyl <-> ADP + 1,2-dioctadecanoyl-sn-glycerol 3-phosphate in the cytosol. diacylglycerol kinase (n-C18:0) (EC 2.7.1.107), encoded by 47715_._151_._peg_._2734.
- Glycerol-3-phosphate + fa12coa -> CoA + 1-anteisoheptadecanoyl-sn-glycerol 3-phosphate in the cytosol. anteisoheptadecanoyl-glycerol-3-phosphate O-acyltransferase (EC 2.3.1.15), no gene assigned.
- Glycerol-3-phosphate + fa11coa -> CoA + 1-isoheptadecanoyl-sn-glycerol 3-phosphate in the cytosol. isoheptadecanoyl-glycerol-3-phosphate O-acyltransferase (EC 2.3.1.15), no gene assigned.
- fa11coa + 1-isoheptadecanoyl-sn-glycerol 3-phosphate -> CoA + H+ + 1,2-diisoheptadecanoyl-sn-glycerol 3-phosphate in the cytosol. isoheptadecanoyl-1-acylglycerol-3-phosphate O-acyltransferase (EC 2.3.1.51), no gene assigned.
- ATP + 1,2-Diisoheptadecanoyl-sn-glycerol <-> ADP + 1,2-diisoheptadecanoyl-sn-glycerol 3-phosphate in the cytosol. isoheptadecanoyl-Diacylglycerol kinase (EC 2.7.1.107), encoded by 47715_._151_._peg_._2734.
- CTP + 1,2-diisoheptadecanoyl-sn-glycerol 3-phosphate <-> PPi + H+ + CDP-1,2-diisoheptadecanoylglycerol in the cytosol. isoheptadecanoyl-phosphatidate cytidylyltransferase (EC 2.7.7.41), encoded by 47715_._151_._peg_._2465.
- L-Serine + CDP-1,2-diisoheptadecanoylglycerol -> CMP + 2 H+ + Diisoheptadecanoylphosphatidylserine in the cytosol. isoheptadecanoyl-CDPdiacylglycerol-serine O-phosphatidyltransferase (EC 2.7.8.8), no gene assigned.
- 2 H+ + Diisoheptadecanoylphosphatidylserine -> CO2 + Diisoheptadecanoylphosphatidylethanolamine in the cytosol. isoheptadecanoyl-phosphatidylserine decarboxylase (EC 4.1.1.65), no gene assigned.
- L-Serine + CDP-1,2-dianteisoheptadecanoylglycerol -> CMP + 2 H+ + Dianteisoheptadecanoylphosphatidylserine in the cytosol. anteisoheptadecanoyl-CDPdiacylglycerol-serine O-phosphatidyltransferase (EC 2.7.8.8), no gene assigned.
- 2 H+ + Dianteisoheptadecanoylphosphatidylserine -> CO2 + Dianteisoheptadecanoylphosphatidylethanolamine in the cytosol. anteisoheptadecanoyl-phosphatidylserine decarboxylase (EC 4.1.1.65), no gene assigned.
- CoA + 2 H+ + 12-methyl-tetra-decanoyl-ACP <-> fa4coa + ACP in the cytosol. 12-methyl-tetra-decanoyl-ACP:[acyl-carrier-protein] transferase (EC 2.3.1.0), encoded by 47715_._151_._peg_._2812.
- CoA + 2 H+ + 12-methyl-tridecanoyl-ACP <-> fa1coa + ACP in the cytosol. 12-methyl-tridecanoyl-ACP:[acyl-carrier-protein] transferase (EC 2.3.1.0), encoded by 47715_._151_._peg_._2812.
- CoA + 2 H+ + 15-methyl-hexa-decanoyl-ACP <-> fa11coa + ACP in the cytosol. 15-methyl-hexa-decanoyl-ACP:[acyl-carrier-protein] transferase (EC 2.3.1.0), encoded by 47715_._151_._peg_._2812.
- Isovaleryl-CoA + ACP <-> CoA + H+ + isovaleryl-ACP in the cytosol. 3-methylbutanoyl-CoA:[acyl-carrier-protein] transferase (EC 2.3.1.0), encoded by 47715_._151_._peg_._2812.
- Malonyl-acyl-carrierprotein- + isovaleryl-ACP -> CO2 + ACP + 5-methyl-3-oxo-hexanoyl-ACP in the cytosol. 3-methylbutanoyl-ACP:malonyl-[acyl-carrier-protein] C-acyltransferase (decarboxylating) (EC 2.3.1.0), encoded by 47715_._151_._peg_._2511 and 47715_._151_._peg_._2810.
- NADPH + H+ + 5-methyl-3-oxo-hexanoyl-ACP -> NADP + 5-methyl-3-hydroxy-hexanoyl-ACP in the cytosol. 5-methyl-3-oxo-hexanoyl-ACP:NADP+ oxidoreductase (EC 1.1.1.0), no gene assigned.
- 5-methyl-3-hydroxy-hexanoyl-ACP -> H2O + 5-methyl-trans-hex-2-enoyl-ACP in the cytosol. 5-methyl-3-hydroxy-hexanoyl-ACP hydro-lyase (EC 4.2.1.0), no gene assigned.
- NADH + H+ + 5-methyl-trans-hex-2-enoyl-ACP -> NAD + 5-methyl-hexanoyl-ACP in the cytosol. 5-methyl-trans-hex-2-enoyl-ACP:NAD+ oxidoreductase (A-specific) (EC 1.3.1.0), no gene assigned.
- Malonyl-acyl-carrierprotein- + 5-methyl-hexanoyl-ACP -> CO2 + ACP + 7-methyl-3-oxo-octanoyl-ACP in the cytosol. 5-methyl-hexanoyl-ACP:malonyl-[acyl-carrier-protein] C-acyltransferase (decarboxylating) (EC 2.3.1.0), encoded by 47715_._151_._peg_._2511 and 47715_._151_._peg_._2810.
- NADPH + H+ + 7-methyl-3-oxo-octanoyl-ACP -> NADP + 7-methyl-3-hydroxy-octanoyl-ACP in the cytosol. 7-methyl-3-oxo-octanoyl-ACP:NADP+ oxidoreductase (EC 1.1.1.0), no gene assigned.
- 7-methyl-3-hydroxy-octanoyl-ACP -> H2O + 7-methyl-trans-oct-2-enoyl-ACP in the cytosol. 7-methyl-3-hydroxy-octanoyl-ACP hydro-lyase (EC 4.2.1.0), no gene assigned.
- NADH + H+ + 7-methyl-trans-oct-2-enoyl-ACP -> NAD + 7-methyl-octanoyl-ACP in the cytosol. 7-methyl-trans-oct-2-enoyl-ACP:NAD+ oxidoreductase (A-specific) (EC 1.3.1.0), no gene assigned.
- Malonyl-acyl-carrierprotein- + 7-methyl-octanoyl-ACP -> CO2 + ACP + 9-methyl-3-oxo-decanoyl-ACP in the cytosol. 7-methyl-octanoyl-ACP:malonyl-[acyl-carrier-protein] C-acyltransferase (decarboxylating) (EC 2.3.1.0), encoded by 47715_._151_._peg_._2511 and 47715_._151_._peg_._2810.
- NADPH + H+ + 9-methyl-3-oxo-decanoyl-ACP -> NADP + 9-methyl-3-hydroxy-decanoyl-ACP in the cytosol. 9-methyl-3-oxo-decanoyl-ACP:NADP+ oxidoreductase (EC 1.1.1.0), no gene assigned.
- 9-methyl-3-hydroxy-decanoyl-ACP -> H2O + 9-methyl-trans-dec-2-enoyl-ACP in the cytosol. 9-methyl-3-hydroxy-decanoyl-ACP hydro-lyase (EC 4.2.1.0), no gene assigned.
- NADH + H+ + 9-methyl-trans-dec-2-enoyl-ACP -> NAD + 9-methyl-decanoyl-ACP in the cytosol. 9-methyl-trans-dec-2-enoyl-ACP:NAD+ oxidoreductase (A-specific) (EC 1.3.1.0), no gene assigned.
- Malonyl-acyl-carrierprotein- + 9-methyl-decanoyl-ACP -> CO2 + ACP + 11-methyl-3-oxo-dodecanoyl-ACP in the cytosol. 9-methyl-decanoyl-ACP:malonyl-[acyl-carrier-protein] C-acyltransferase (decarboxylating) (EC 2.3.1.0), encoded by 47715_._151_._peg_._2511 and 47715_._151_._peg_._2810.
- NADPH + H+ + 11-methyl-3-oxo-dodecanoyl-ACP -> NADP + 11-methyl-3-hydroxy-dodecanoyl-ACP in the cytosol. 11-methyl-3-oxo-dodecanoyl-ACP:NADP+ oxidoreductase (EC 1.1.1.0), no gene assigned.
- 11-methyl-3-hydroxy-dodecanoyl-ACP -> H2O + 11-methyl-trans-dodec-2-enoyl-ACP in the cytosol. 11-methyl-3-hydroxy-dodecanoyl-ACP hydro-lyase (EC 4.2.1.0), no gene assigned.
- NADPH + H+ + 11-methyl-trans-dodec-2-enoyl-ACP -> NADP + 11-methyl-dodecanoyl-ACP in the cytosol. 11-methyl-trans-dodec-2-enoyl-ACP:NADP+ oxidoreductase (A-specific) (EC 1.3.1.0), no gene assigned.
- Malonyl-acyl-carrierprotein- + 11-methyl-dodecanoyl-ACP -> CO2 + ACP + 13-methyl-3-oxo-tetra-decanoyl-ACP in the cytosol. 11-methyl-dodecanoyl-ACP:malonyl-[acyl-carrier-protein] C-acyltransferase (decarboxylating) (EC 2.3.1.0), encoded by 47715_._151_._peg_._2511 and 47715_._151_._peg_._2810.
- NADPH + H+ + 13-methyl-3-oxo-tetra-decanoyl-ACP -> NADP + 13-methyl-3-hydroxy-tetra-decanoyl-ACP in the cytosol. 13-methyl-3-oxo-tetra-decanoyl-ACP:NADP+ oxidoreductase (EC 1.1.1.0), no gene assigned.
- 13-methyl-3-hydroxy-tetra-decanoyl-ACP -> H2O + 13-methyl-trans-tetra-dec-2-enoyl-ACP in the cytosol. 13-methyl-3-hydroxy-tetra-decanoyl-ACP hydro-lyase (EC 4.2.1.0), no gene assigned.
- NADH + H+ + 13-methyl-trans-tetra-dec-2-enoyl-ACP -> NAD + 13-methyl-tetra-decanoyl-ACP in the cytosol. 13-methyl-trans-tetra-dec-2-enoyl-ACP:NAD+ oxidoreductase (A-specific) (EC 1.3.1.0), no gene assigned.
- Malonyl-acyl-carrierprotein- + 13-methyl-tetra-decanoyl-ACP -> CO2 + ACP + 15-methyl-3-oxo-hexa-decanoyl-ACP in the cytosol. 13-methyl-tetra-decanoyl-ACP:malonyl-[acyl-carrier-protein] C-acyltransferase (decarboxylating) (EC 2.3.1.0), encoded by 47715_._151_._peg_._2511 and 47715_._151_._peg_._2810.
- NADPH + H+ + 15-methyl-3-oxo-hexa-decanoyl-ACP -> NADP + 15-methyl-3-hydroxy-hexa-decanoyl-ACP in the cytosol. 15-methyl-3-oxo-hexa-decanoyl-ACP:NADP+ oxidoreductase (EC 1.1.1.0), no gene assigned.
- 15-methyl-3-hydroxy-hexa-decanoyl-ACP -> H2O + 15-methyl-trans-hexa-dec-2-enoyl-ACP in the cytosol. 15-methyl-3-hydroxy-hexa-decanoyl-ACP hydro-lyase (EC 4.2.1.0), no gene assigned.
- NADPH + H+ + 15-methyl-trans-hexa-dec-2-enoyl-ACP -> NADP + 15-methyl-hexa-decanoyl-ACP in the cytosol. 15-methyl-trans-hexa-dec-2-enoyl-ACP:NADP+ oxidoreductase (A-specific) (EC 1.3.1.0), no gene assigned.
- NADPH + H+ + 4-methyl-3-oxo-hexanoyl-ACP -> NADP + 4-methyl-3-hydroxy-hexanoyl-ACP in the cytosol. 4-methyl-3-oxo-hexanoyl-ACP:NADP+ oxidoreductase (EC 1.1.1.0), no gene assigned.
- 4-methyl-3-hydroxy-hexanoyl-ACP -> H2O + 4-methyl-trans-hex-2-enoyl-ACP in the cytosol. 4-methyl-3-hydroxy-hexanoyl-ACP hydro-lyase (EC 4.2.1.0), no gene assigned.
- NADH + H+ + 4-methyl-trans-hex-2-enoyl-ACP -> NAD + 4-methyl-hexanoyl-ACP in the cytosol. 4-methyl-trans-hex-2-enoyl-ACP:NAD+ oxidoreductase (A-specific) (EC 1.3.1.0), no gene assigned.
- Malonyl-acyl-carrierprotein- + 4-methyl-hexanoyl-ACP -> CO2 + ACP + 6-methyl-3-oxo-octanoyl-ACP in the cytosol. 4-methyl-hexanoyl-ACP:malonyl-[acyl-carrier-protein] C-acyltransferase (decarboxylating) (EC 2.3.1.0), encoded by 47715_._151_._peg_._2511 and 47715_._151_._peg_._2810.
- NADPH + H+ + 6-methyl-3-oxo-octanoyl-ACP -> NADP + 6-methyl-3-hydroxy-octanoyl-ACP in the cytosol. 6-methyl-3-oxo-octanoyl-ACP:NADP+ oxidoreductase (EC 1.1.1.0), no gene assigned.
- 6-methyl-3-hydroxy-octanoyl-ACP -> H2O + 6-methyl-trans-oct-2-enoyl-ACP in the cytosol. 6-methyl-3-hydroxy-octanoyl-ACP hydro-lyase (EC 4.2.1.0), no gene assigned.
- NADH + H+ + 6-methyl-trans-oct-2-enoyl-ACP -> NAD + 6-methyl-octanoyl-ACP in the cytosol. 6-methyl-trans-oct-2-enoyl-ACP:NAD+ oxidoreductase (A-specific) (EC 1.3.1.0), no gene assigned.
- Malonyl-acyl-carrierprotein- + 6-methyl-octanoyl-ACP -> CO2 + ACP + 8-methyl-3-oxo-decanoyl-ACP in the cytosol. 6-methyl-octanoyl-ACP:malonyl-[acyl-carrier-protein] C-acyltransferase (decarboxylating) (EC 2.3.1.0), encoded by 47715_._151_._peg_._2511 and 47715_._151_._peg_._2810.
- NADPH + H+ + 8-methyl-3-oxo-decanoyl-ACP -> NADP + 8-methyl-3-hydroxy-decanoyl-ACP in the cytosol. 8-methyl-3-oxo-decanoyl-ACP:NADP+ oxidoreductase (EC 1.1.1.0), no gene assigned.
- 8-methyl-3-hydroxy-decanoyl-ACP -> H2O + 8-methyl-trans-dec-2-enoyl-ACP in the cytosol. 8-methyl-3-hydroxy-decanoyl-ACP hydro-lyase (EC 4.2.1.0), no gene assigned.
- NADH + H+ + 8-methyl-trans-dec-2-enoyl-ACP -> NAD + 8-methyl-decanoyl-ACP in the cytosol. 8-methyl-trans-dec-2-enoyl-ACP:NAD+ oxidoreductase (A-specific) (EC 1.3.1.0), no gene assigned.
- Malonyl-acyl-carrierprotein- + 8-methyl-decanoyl-ACP -> CO2 + ACP + 10-methyl-3-oxo-dodecanoyl-ACP in the cytosol. 8-methyl-decanoyl-ACP:malonyl-[acyl-carrier-protein] C-acyltransferase (decarboxylating) (EC 2.3.1.0), encoded by 47715_._151_._peg_._2511 and 47715_._151_._peg_._2810.
- NADPH + H+ + 10-methyl-3-oxo-dodecanoyl-ACP -> NADP + 10-methyl-3-hydroxy-dodecanoyl-ACP in the cytosol. 10-methyl-3-oxo-dodecanoyl-ACP:NADP+ oxidoreductase (EC 1.1.1.0), no gene assigned.
- 10-methyl-3-hydroxy-dodecanoyl-ACP -> H2O + 10-methyl-trans-dodec-2-enoyl-ACP in the cytosol. 10-methyl-3-hydroxy-dodecanoyl-ACP hydro-lyase (EC 4.2.1.0), no gene assigned.
- NADPH + H+ + 10-methyl-trans-dodec-2-enoyl-ACP -> NADP + 10-methyl-dodecanoyl-ACP in the cytosol. 10-methyl-trans-dodec-2-enoyl-ACP:NADP+ oxidoreductase (A-specific) (EC 1.3.1.0), no gene assigned.
- Malonyl-acyl-carrierprotein- + 10-methyl-dodecanoyl-ACP -> CO2 + ACP + 12-methyl-3-oxo-tetra-decanoyl-ACP in the cytosol. 10-methyl-dodecanoyl-ACP:malonyl-[acyl-carrier-protein] C-acyltransferase (decarboxylating) (EC 2.3.1.0), encoded by 47715_._151_._peg_._2511 and 47715_._151_._peg_._2810.
- NADPH + H+ + 12-methyl-3-oxo-tetra-decanoyl-ACP -> NADP + 12-methyl-3-hydroxy-tetra-decanoyl-ACP in the cytosol. 12-methyl-3-oxo-tetra-decanoyl-ACP:NADP+ oxidoreductase (EC 1.1.1.0), no gene assigned.
- 12-methyl-3-hydroxy-tetra-decanoyl-ACP -> H2O + 12-methyl-trans-tetra-dec-2-enoyl-ACP in the cytosol. 12-methyl-3-hydroxy-tetra-decanoyl-ACP hydro-lyase (EC 4.2.1.0), no gene assigned.
- NADPH + H+ + 12-methyl-trans-tetra-dec-2-enoyl-ACP -> NADP + 12-methyl-tetra-decanoyl-ACP in the cytosol. 12-methyl-trans-tetra-dec-2-enoyl-ACP:NADP+ oxidoreductase (A-specific) (EC 1.3.1.0), no gene assigned.
- Malonyl-acyl-carrierprotein- + 12-methyl-tetra-decanoyl-ACP -> CO2 + ACP + 14-methyl-3-oxo-hexa-decanoyl-ACP in the cytosol. 12-methyl-tetra-decanoyl-ACP:malonyl-[acyl-carrier-protein] C-acyltransferase (decarboxylating) (EC 2.3.1.0), encoded by 47715_._151_._peg_._2511 and 47715_._151_._peg_._2810.
- NADPH + H+ + 14-methyl-3-oxo-hexa-decanoyl-ACP -> NADP + 14-methyl-3-hydroxy-hexa-decanoyl-ACP in the cytosol. 14-methyl-3-oxo-hexa-decanoyl-ACP:NADP+ oxidoreductase (EC 1.1.1.0), no gene assigned.
- 14-methyl-3-hydroxy-hexa-decanoyl-ACP -> H2O + 14-methyl-trans-hexa-dec-2-enoyl-ACP in the cytosol. 14-methyl-3-hydroxy-hexa-decanoyl-ACP hydro-lyase (EC 4.2.1.0), no gene assigned.
- NADPH + H+ + 14-methyl-trans-hexa-dec-2-enoyl-ACP -> NADP + 14-methyl-hexa-decanoyl-ACP in the cytosol. 14-methyl-trans-hexa-dec-2-enoyl-ACP:NADP+ oxidoreductase (A-specific) (EC 1.3.1.0), no gene assigned.
- -> DNA replication in the cytosol. DNA replication, encoded by (47715_._151_._peg_._1704 or 47715_._151_._peg_._1987 or 47715_._151_._peg_._1989) and 47715_._151_._peg_._1157 and 47715_._151_._peg_._1349 and 47715_._151_._peg_._1714 and 47715_._151_._peg_._1736 and 47715_._151_._peg_._1746 and 47715_._151_._peg_._1747 and 47715_._151_._peg_._1754 and 47715_._151_._peg_._1980 and 47715_._151_._peg_._1981 and 47715_._151_._peg_._1984 and 47715_._151_._peg_._1985 and 47715_._151_._peg_._2243 and 47715_._151_._peg_._2495 and 47715_._151_._peg_._2496 and 47715_._151_._peg_._2612 and 47715_._151_._peg_._2663 and 47715_._151_._peg_._2669 and 47715_._151_._peg_._2860.
- ATP + Guanidinoethyl methyl phosphate <-> ADP + H+ + N'-Phosphoguanidinoethyl methyl phosphate in the cytosol. ATP:guanidinoethyyl-methyl-phosphate phosphotransferase (EC 2.7.3.7), encoded by 47715_._151_._peg_._1324.
- ATP + H+ + ribose-5-phosphate <-> ADP + Ribose 1,5-bisphosphate in the cytosol. ATP:D-ribose-5-phosphate 1-phosphotransferase (EC 2.7.1.18), encoded by 47715_._151_._peg_._973.
- 24 UDP-glucose + Isopentadecanoyllipoteichoic acid (n=24), linked, unsubstituted <-> 24 UDP + Isopentadecanoyllipoteichoic acid (n=24), linked, glucose substituted in the cytosol. isopentadecanoyl-lipoteichoic acid synthesis (n=24), linked, glucose substituted (EC 2.4.1.52), encoded by 47715_._151_._peg_._1458 or 47715_._151_._peg_._1459 or 47715_._151_._peg_._2302 or 47715_._151_._peg_._2303.
- CMP-N-acetylneuraminate + GT1a <-> CMP + H+ + GQ1 in the cytosol. rxn03463 (EC 2.4.99.8), encoded by 47715_._151_._peg_._2627.
- Neu5Ac + GT1b <-> H2O + GQ1 in the cytosol. Acylneuraminyl hydrolase (EC 3.2.1.18), encoded by 47715_._151_._peg_._1070 or 47715_._151_._peg_._42.
- H2O + LACT <-> D-Glucose + Galactose in the cytosol. Lactose galactohydrolase (EC 3.2.1.108, 3.2.1.23), encoded by 47715_._151_._peg_._2981 or 47715_._151_._peg_._1464 or 47715_._151_._peg_._2982 or 47715_._151_._peg_._1464.
- H2O + Maltopentaose <-> D-Glucose + Maltotetraose in the cytosol. Maltodextrin glucosidase (maltopentaose), encoded by 47715_._151_._peg_._558.
- 2 H+ + 2 Glucose-1-phosphate <-> D-Glucose + D-glucose-1,6-biphosphate in the cytosol. D-Glucose-1-phosphate:D-glucose-1-phosphate 6-phosphotransferase (EC 2.7.1.41), encoded by 47715_._151_._peg_._276 or 47715_._151_._peg_._574.
- H2O + Maltohexaose <-> D-Glucose + Maltopentaose in the cytosol. Maltodextrin glucosidase (maltohexaose), encoded by 47715_._151_._peg_._558.
- H2O + Maltotetraose <-> D-Glucose + Amylotriose in the cytosol. Maltodextrin glucosidase (maltotetraose), encoded by 47715_._151_._peg_._558.
- D-Glucose <-> D-Fructose in the cytosol. D-glucose aldose-ketose-isomerase (EC 5.3.1.5), encoded by 47715_._151_._peg_._1683 or 47715_._151_._peg_._941.
- H2O + Maltoheptaose <-> D-Glucose + Maltohexaose in the cytosol. Maltodextrin glucosidase (maltoheptaose), encoded by 47715_._151_._peg_._558.
- H2O + alpha-Methyl-D-glucoside <-> D-Glucose + Methanol in the cytosol. beta-glucosidase (methyl-alpha-D-glucoside) (EC 3.2.1.21), encoded by 47715_._151_._peg_._1070 or 47715_._151_._peg_._42.
- H2O + beta-Methylglucoside <-> D-Glucose + Methanol in the cytosol. beta-glucosidase (EC 3.2.1.21), encoded by 47715_._151_._peg_._1070 or 47715_._151_._peg_._42.
- H2O + GA1 <-> Galactose + GA2 in the cytosol. Gal-beta1->3GalNAc-beta1->4Gal-beta1->4Glc-beta1->1'Cer galactohydrolase (EC 3.2.1.23), encoded by 47715_._151_._peg_._1464.
- H2O + GM2 <-> Neu5Ac + GA2 in the cytosol. rxn06752 (EC 3.2.1.18), encoded by 47715_._151_._peg_._1070 or 47715_._151_._peg_._42.
- Neu5Ac + LacCer <-> H2O + GM3 in the cytosol. rxn06394 (EC 3.2.1.18), encoded by 47715_._151_._peg_._1070 or 47715_._151_._peg_._42.
- H2O + GT1b <-> Neu5Ac + GD1b in the cytosol. rxn03467 (EC 3.2.1.18), encoded by 47715_._151_._peg_._1070 or 47715_._151_._peg_._42.
- Neu5Ac + GM1 <-> H2O + GD1a in the cytosol. rxn06760 (EC 3.2.1.18), encoded by 47715_._151_._peg_._1070 or 47715_._151_._peg_._42.
- CMP-N-acetylneuraminate + GD1a <-> CMP + H+ + GT1b in the cytosol. rxn03185 (EC 2.4.99.8), encoded by 47715_._151_._peg_._2627.